Pathway: Cysteine and methionine metabolism - Acinetobacter sp. C26M
KEGG pathway accz00270
Organism: Acinetobacter sp. C26M
The steps and any description are KEGG's general ones. This genome's genes are matched to them by orthology.
Only part of this genome's gene assignments is listed here.
Class: Metabolism > Amino acid metabolism

[Reactions]
  L-Methionine => S-Adenosyl-L-methionine. Orthophosphate + Diphosphate + S-Adenosyl-L-methionine <=> ATP + L-Methionine + H2O (R00177, EC 2.5.1.6). Catalysed by S-adenosylmethionine synthetase: metK (NDN11_10515).
  L-Aspartate => 4-Phospho-L-aspartate. ATP + L-Aspartate <=> ADP + 4-Phospho-L-aspartate (R00480, EC 2.7.2.4). Catalysed by aspartate kinase: NDN11_06440.
  L-Serine <=> O-Acetyl-L-serine. L-Serine + Acetyl-CoA <=> O-Acetyl-L-serine + CoA (R00586, EC 2.3.1.30). Catalysed by serine O-acetyltransferase: cysE (NDN11_10915).
  (S)-2-Aminobutanoate => gamma-L-Glutamyl-L-2-aminobutyrate. ATP + L-Glutamate + (S)-2-Aminobutanoate <=> ADP + Orthophosphate + gamma-L-Glutamyl-L-2-aminobutyrate (R10993, EC 6.3.2.2). Catalysed by glutamate---cysteine ligase: gshA (NDN11_00545).
